Pathway: Ubiquinone and other terpenoid-quinone biosynthesis - Agrobacterium sp. 13-2099-1-2
KEGG pathway agrz00130
Organism: Agrobacterium sp. 13-2099-1-2 (Prokaryotes > Bacteria > Alphaproteobacteria > Agrobacterium)
Derived from the reference map by orthology, which does not show that the pathway is active here.
Class: Metabolism > Metabolism of cofactors and vitamins

Ubiquinone biosynthesis, prokaryotes, chorismate (+ polyprenyl-PP) => ubiquinol (module M00117, partly present)
(1) Chorismate <=> 4-Hydroxybenzoate. Reaction R01302. No gene is listed for this step.
(2) 4-Hydroxybenzoate + all-trans-Polyprenyl diphosphate => 4-Hydroxy-3-polyprenylbenzoate. all-trans-Polyprenyl diphosphate + 4-Hydroxybenzoate <=> 4-Hydroxy-3-polyprenylbenzoate + Diphosphate (R05000, EC 2.5.1.39). Catalysed by 4-hydroxybenzoate polyprenyltransferase: ubiA (A6U84_01380).
(3) 4-Hydroxy-3-polyprenylbenzoate => 2-Polyprenylphenol. Reaction R04985. No gene is listed for this step.
(4) 2-Polyprenylphenol => 2-Polyprenyl-6-hydroxyphenol. Reaction R08768. No gene is listed for this step.
(5) 2-Polyprenyl-6-hydroxyphenol => 2-Polyprenyl-6-methoxyphenol. 2-Polyprenyl-6-hydroxyphenol + S-Adenosyl-L-methionine <=> 2-Polyprenyl-6-methoxyphenol + S-Adenosyl-L-homocysteine (R08769, EC 2.1.1.222). Catalysed by 2-polyprenyl-6-hydroxyphenyl methylase / 3-demethylubiquinone-9 3-methyltransferase: ubiG (A6U84_16540).
(6) 2-Polyprenyl-6-methoxyphenol => 2-Methoxy-6-all-trans-polyprenyl-1,4-benzoquinol. 2-Polyprenyl-6-methoxyphenol + Oxygen <=> 2-Methoxy-6-all-trans-polyprenyl-1,4-benzoquinol + H2O (R12658, EC 1.14.13.-). Catalysed by 2-octaprenyl-6-methoxyphenol hydroxylase: A6U84_06965, A6U84_11590.
(7) 2-Methoxy-6-all-trans-polyprenyl-1,4-benzoquinol => 5-Methoxy-2-methyl-3-(all-trans-polyprenyl)benzene-1,4-diol. S-Adenosyl-L-methionine + 2-Methoxy-6-all-trans-polyprenyl-1,4-benzoquinol <=> S-Adenosyl-L-homocysteine + 5-Methoxy-2-methyl-3-(all-trans-polyprenyl)benzene-1,4-diol (R09737, EC 2.1.1.201). Catalysed by demethylmenaquinone methyltransferase / 2-methoxy-6-polyprenyl-1,4-benzoquinol methylase: ubiE (A6U84_13510).
(8) 5-Methoxy-2-methyl-3-(all-trans-polyprenyl)benzene-1,4-diol => 3-Demethylubiquinol. Reaction R12067. No gene is listed for this step.
(9) 3-Demethylubiquinol => Ubiquinol. S-Adenosyl-L-methionine + 3-Demethylubiquinol <=> S-Adenosyl-L-homocysteine + Ubiquinol (R12657, EC 2.1.1.64). Catalysed by 2-polyprenyl-6-hydroxyphenyl methylase / 3-demethylubiquinone-9 3-methyltransferase: ubiG.

Further reactions
- Demethylmenaquinol => Menaquinol. Demethylmenaquinol + S-Adenosyl-L-methionine <=> Menaquinol + S-Adenosyl-L-homocysteine (R09736, EC 2.1.1.163). Catalysed by demethylmenaquinone methyltransferase / 2-methoxy-6-polyprenyl-1,4-benzoquinol methylase: ubiE.
- Phylloquinone => Phylloquinol. Phylloquinone + NADH + H+ <=> Phylloquinol + NAD+ (R03816, EC 1.6.5.2). Catalysed by NAD(P)H dehydrogenase (quinone): wrbA (A6U84_06625).
- Menaquinone => Menaquinol. Menaquinone + H+ + NADH <=> Menaquinol + NAD+ (R02964, EC 1.6.5.2). Catalysed by NAD(P)H dehydrogenase (quinone): wrbA.
- 2-Polyprenyl-6-methoxyphenol + Oxygen <=> 2-Polyprenyl-6-methoxy-1,4-benzoquinone + H2O (R08773, EC 1.14.13.-). Catalysed by 2-octaprenyl-6-methoxyphenol hydroxylase: A6U84_06965, A6U84_11590.
- 2-Polyprenyl-6-methoxy-1,4-benzoquinone + S-Adenosyl-L-methionine <=> 2-Polyprenyl-3-methyl-6-methoxy-1,4-benzoquinone + S-Adenosyl-L-homocysteine (R08774). Catalysed by demethylmenaquinone methyltransferase / 2-methoxy-6-polyprenyl-1,4-benzoquinol methylase: ubiE.
